Caffeine metabolism in Bacillus cereus BAG5X12 1
Subsystem of AGORA2 Bacillus cereus BAG5X12 1, a genome-scale metabolic model of Bacillus cereus BAG5X12 1, version 2.01. It holds 4 reactions and 1 gene.

reaction | equation | compartment | EC | gene rule | PMID
1,7-dimethylxanthine:oxygen oxidoreductase | H2O + O2 + Paraxanthine → 1,7-Dimethyluric acid + Hydrogen peroxide | cytosol | - | WP_000940073.1 | -
1-methylxanthine:oxygen oxidoreductase | 1-Methylxanthine + H2O + O2 → 1-Methyluric acid + Hydrogen peroxide | cytosol | - | WP_000940073.1 | -
3,7-dimethylxanthine:oxygen oxidoreductase | 3,7-Dimethylxanthine + H2O + O2 → 3,7-Dimethyluric acid + Hydrogen peroxide | cytosol | - | WP_000940073.1 | -
7-methylxanthine:oxygen oxidoreductase | 7-Methylxanthine + H2O + O2 → 7-Methyluric acid + Hydrogen peroxide | cytosol | - | WP_000940073.1 | -